A KEGG organism pathway
Organism: Escherichia coli O55:H7 RM12579 (EPEC) (Prokaryotes > Bacteria > Enterobacteria > Escherichia)
Projected from a reference pathway through KEGG orthologs, so not all of it need apply to this organism.
Only part of this genome's gene assignments is listed here.

Reactions
* 3-Oxo-OPC8-CoA => OPC6-CoA. OPC6-CoA + Acetyl-CoA <=> CoA + 3-Oxo-OPC8-CoA (R07891, EC 2.3.1.16). Catalysed by acetyl-CoA acyltransferase: fadI (ECO55CA74_14270), fadA (ECO55CA74_22260).
* 3-Oxo-OPC6-CoA => OPC4-CoA. OPC4-CoA + Acetyl-CoA <=> CoA + 3-Oxo-OPC6-CoA (R07895, EC 2.3.1.16). Catalysed by acetyl-CoA acyltransferase: fadI, fadA.
* 3-Oxo-OPC4-CoA => (+)-7-Isojasmonic acid CoA. (+)-7-Isojasmonic acid CoA + Acetyl-CoA <=> CoA + 3-Oxo-OPC4-CoA (R07899, EC 2.3.1.16). Catalysed by acetyl-CoA acyltransferase: fadI, fadA.
* Phosphatidylcholine => (9Z,12Z,15Z)-Octadecatrienoic acid. Phosphatidylcholine + H2O <=> 1-Acyl-sn-glycero-3-phosphocholine + (9Z,12Z,15Z)-Octadecatrienoic acid (R07859, EC 3.1.1.4). Catalysed by phospholipase A1/A2: ECO55CA74_22150.
* Phosphatidylcholine => (9Z,12Z,15Z)-Octadecatrienoic acid. Phosphatidylcholine + H2O <=> 2-Acyl-sn-glycero-3-phosphocholine + (9Z,12Z,15Z)-Octadecatrienoic acid (R07860, EC 3.1.1.32). Catalysed by phospholipase A1/A2: ECO55CA74_22150.

Name of this pathway: alpha-Linolenic acid metabolism - Escherichia coli O55:H7 RM12579 (EPEC)
KEGG pathway elr00592
Class: Metabolism > Lipid metabolism
